Murein Recycling in an organism or community that the file does not name
Subsystem of JX_bin_10_pep (JianfengLiu1/Biohydrogen_GEMs_iMeta), a genome-scale metabolic model of an organism or community that the file does not name. It holds 9 reactions and 3 genes.
The model file names no subsystems; reactions are grouped by the subsystem or pathway that their identifiers have in BiGG, VMH, KEGG or MetaCyc, so a group may be only a fragment of its pathway.

1. Murein D,D-endopeptidase (murein4px4px4p) (periplasm)
   H2O + Three disacharide linked murein units (tetrapeptide crosslinked tetrapeptide (A2pm->D-ala) & tetrapeptide corsslinked tetrapeptide (A2pm->D-ala)) (middle of chain) -> Three disacharide linked murein units (tetrapeptide crosslinked tetrapeptide (A2pm->D-ala), one uncrosslinked tetrapaptide) (middle of chain)  (periplasm)

2. Murein lytic transglycosylase (murein4px4p4p) (periplasm)
   Three disacharide linked murein units (tetrapeptide crosslinked tetrapeptide (A2pm->D-ala), one uncrosslinked tetrapaptide) (middle of chain) -> N-Acetyl-D-glucosamine(anhydrous)N-Acetylmuramyl-tetrapeptide + Two disacharide linked murein units, tetrapeptide corsslinked tetrapeptide (A2pm->D-ala) (middle of chain)  (periplasm)

3. N-Acetyl-D-glucosamine(anhydrous)N-Acetylmuramyl-tetrapeptide amidase (periplasm)
   N-Acetyl-D-glucosamine(anhydrous)N-Acetylmuramyl-tetrapeptide + H2O -> L-alanine-D-glutamate-meso-2,6-diaminoheptanedioate-D-alanine + N-Acetyl-D-glucosamine(anhydrous)N-Acetylmuramic acid  (periplasm)
   Genes: JX_bin_10_GM000757

4. Murein D,D-endopeptidase (murein4px4p) (periplasm)
   H2O + Two disacharide linked murein units, tetrapeptide corsslinked tetrapeptide (A2pm->D-ala) (middle of chain) -> Two linked disacharide tetrapeptide murein units (uncrosslinked, middle of chain)  (periplasm)

5. Murein L,D-endopeptidase (murein5px3p) (periplasm)
   H2O + Two disacharide linked murein units, pentapeptide corsslinked tripeptide (A2pm->A2pm) (middle of chain) -> Two linked disacharide pentapeptide and tripeptide murein units (uncrosslinked, middle of chain)  (periplasm)
   Genes: JX_bin_10_GM000508

6. Murein lytic transglycosylase (murein4p3p) (periplasm)
   Two linked disacharide tetrapeptide and tripeptide murein units (uncrosslinked, middle of chain) -> N-Acetyl-D-glucosamine(anhydrous)N-Acetylmuramyl-tripeptide + N-Acetyl-D-glucosamine(anhydrous)N-Acetylmuramyl-tetrapeptide  (periplasm)

7. N-Acetyl-D-glucosamine(anhydrous)N-Acetylmuramyl-tripeptide amidase (periplasm)
   N-Acetyl-D-glucosamine(anhydrous)N-Acetylmuramyl-tripeptide + H2O -> L-alanine-D-glutamate-meso-2,6-diaminoheptanedioate + N-Acetyl-D-glucosamine(anhydrous)N-Acetylmuramic acid  (periplasm)
   Genes: JX_bin_10_GM000757

8. Tripeptide (LalaDgluMdap) transport via ABC system (periplasm)
   L-alanine-D-glutamate-meso-2,6-diaminoheptanedioate [periplasm] + ATP [cytosol] + H2O [cytosol] -> L-alanine-D-glutamate-meso-2,6-diaminoheptanedioate [cytosol] + ADP [cytosol] + H+ [cytosol] + Phosphate [cytosol]
   Genes: JX_bin_10_GM000294

9. UDP-N-acetylmuramate:L-alanyl-gamma-D-glutamyl-meso-diaminopimelate ligase
   L-alanine-D-glutamate-meso-2,6-diaminoheptanedioate + ATP + UDP-N-acetylmuramate -> ADP + H+ + Phosphate + UDP-N-acetylmuramoyl-L-alanyl-D-gamma-glutamyl-meso-2,6-diaminopimelate  (cytosol)